One subsystem of Path2Models BMID000000141601, a genome-scale metabolic model of Fluviicola taffensis (strain DSM 16823 / RW262 / RW262): 5 reactions and 12 genes.
The model assigns no subsystems; reactions are grouped by the KEGG pathway of their KEGG reaction, so a group may be only a fragment of its pathway. Arrows are two-way because the pipeline did not curate directions.

1. D-Glyceraldehyde:NAD+ oxidoreductase, EC 1.2.1.3
   H2O + D-glyceraldehyde + NAD(+) <-> 2 H(+) + NADH(2-) + D-glycerate  (intracellular)
   Genes: Fluta_1283 or Fluta_1926 or Fluta_3088 or MetaCyc_GHMH_1127_MONOMER or MetaCyc_GHMH_2500_MONOMER

2. acyl-CoA:1-acyl-sn-glycerol-3-phosphate 2-O-acyltransferase, EC 2.3.1.51
   a 1,2-diacylglycerol-3-phosphate + CoA <-> 1-acyl-sn-glycerol 3-phosphate + acyl-CoA  (intracellular)
   Genes: Fluta_1473

3. acyl-CoA:sn-glycerol-3-phosphate 1-O-acyltransferase, EC 2.3.1.15
   CoA + 1-acyl-sn-glycerol 3-phosphate <-> acyl-CoA + sn-glycerol 3-phosphate(2-)  (intracellular)
   Genes: Fluta_1250 or Fluta_3172 or MetaCyc_GHMH_3216_MONOMER

4. ATP:1,2-diacylglycerol 3-phosphotransferase, EC 2.7.1.107
   H(+) + a 1,2-diacylglycerol-3-phosphate + ADP <-> ATP + 1,2-diacyl-sn-glycerol  (intracellular)
   Genes: Fluta_2376 or MetaCyc_GHMH_1217_MONOMER or MetaCyc_GHMH_2408_MONOMER

5. 1,2-diacyl-sn-glycerol 3-phosphate phosphohydrolase, EC 3.1.3.4, 3.1.3.81
   1,2-diacyl-sn-glycerol + phosphate <-> a 1,2-diacylglycerol-3-phosphate + H2O  (intracellular)
   Genes: Fluta_2376

Subsystem: Glycerolipid metabolism